Histidine metabolism in an organism or community that the file does not name
Subsystem of AAA278O22_SEED_model (joshamilton/Hamilton_acI_2017), a genome-scale metabolic model of an organism or community that the file does not name. It holds 15 reactions and 19 genes.
The model file names no subsystems; reactions are grouped by the subsystem or pathway that their identifiers have in BiGG, VMH, KEGG or MetaCyc, so a group may be only a fragment of its pathway.

- H2O + L-histidinol-phosphate => L-Histidinol + H+ + Phosphate in the cytosol_0. L-Histidinol-phosphate phosphohydrolase (EC 3.1.3.15), encoded by AAA278O22_CDS_1334.
- L-Histidinol + NAD <=> L-Histidinal + H+ + NADH in the cytosol_0. L-Histidinol:NAD+ oxidoreductase (EC 1.1.1.23), encoded by AAA278O22_CDS_2211 or AAA278O22_CDS_2303.
- L-Histidinal + H2O + NAD => 2 H+ + L-Histidine + NADH in the cytosol_0. L-Histidinal:NAD+ oxidoreductase (EC 1.1.1.23), encoded by AAA278O22_CDS_2211 or AAA278O22_CDS_2303.
- L-Histidine => NH3 + Urocanate in the cytosol_0. L-Histidine ammonia-lyase (EC 4.3.1.3), encoded by AAA278O22_CDS_2105.
- 4-Imidazolone-5-propanoate <=> H2O + Urocanate in the cytosol_0. 4,5-Dihydro-4-oxo-5-imidazolepropanoate hydro-lyase (EC 4.2.1.49), encoded by AAA278O22_CDS_2107.
- Imidazole acetaldehyde + H2O + NAD => 2 H+ + NADH + 4-Imidazoleacetate in the cytosol_0. Imidazole acetaldehyde:NAD+ oxidoreductase (EC 1.2.1.3), encoded by AAA278O22_CDS_1228 or AAA278O22_CDS_1258 or AAA278O22_CDS_1748.
- H2O + 4-Imidazolone-5-propanoate => N-Formimino-L-glutamate in the cytosol_0. 4-imidazolone-5-propanoate amidohydrolase (EC 3.5.2.7), encoded by AAA278O22_CDS_2106.
- L-histidinol-phosphate + 2-Oxoglutarate <=> imidazole acetol-phosphate + L-Glutamate in the cytosol_0. 5-Amino-2-oxopentanoate:2-oxoglutarate aminotransferase (EC 2.6.1.9), encoded by AAA278O22_CDS_2304 and unknown gene.
- Formamide + L-Glutamate => N-Formimino-L-glutamate + H2O in the cytosol_0. N-Formimino-L-glutamate formiminohydrolase (EC 3.5.3.8), encoded by AAA278O22_CDS_2108.
- ATP + PRPP => PPi + Phosphoribosyl-ATP in the cytosol_0. 1-(5-Phospho-D-ribosyl)-ATP:pyrophosphate phosphoribosyl-transferase (EC 2.4.2.17), encoded by AAA278O22_CDS_2038.
- H2O + Phosphoribosyl-ATP => Phosphoribosyl-AMP + PPi in the cytosol_0. Phosphoribosyl-ATP pyrophosphohydrolase (EC 3.6.1.31), encoded by AAA278O22_CDS_2039 and AAA278O22_CDS_2294.
- H2O + Phosphoribosyl-AMP <=> phosphoribosylformiminoaicar-phosphate in the cytosol_0. 1-(5-phospho-D-ribosyl)-AMP 1,6-hydrolase (EC 3.5.4.19), encoded by AAA278O22_CDS_2039 and AAA278O22_CDS_2294.
- phosphoribosylformiminoaicar-phosphate <=> phosphoribulosylformimino-AICAR-phosphate in the cytosol_0. N-(5'-Phospho-D-ribosylformimino)-5-amino-1- (EC 5.3.1.16), encoded by AAA278O22_CDS_2307 or AAA278O22_CDS_1157.
- phosphoribulosylformimino-AICAR-phosphate + L-Glutamine => H+ + AICAR + L-Glutamate + D-erythro-imidazol-glycerol-phosphate in the cytosol_0. Imidazole-glycerol-3-phosphate synthase (EC 2.4.2.-, 4.1.3.-, 4.3.2.10), encoded by AAA278O22_CDS_2333 and AAA278O22_CDS_2306.
- D-erythro-imidazol-glycerol-phosphate => imidazole acetol-phosphate + H2O in the cytosol_0. D-erythro-1-(Imidazol-4-yl)glycerol 3-phosphate hydro-lyase (EC 4.2.1.19), encoded by AAA278O22_CDS_2305.

Genes: AAA278O22_CDS_1334, AAA278O22_CDS_1228, AAA278O22_CDS_1258, AAA278O22_CDS_1748, AAA278O22_CDS_2039, AAA278O22_CDS_2294, AAA278O22_CDS_2307, AAA278O22_CDS_1157, AAA278O22_CDS_2106, AAA278O22_CDS_2304, AAA278O22_CDS_2211, AAA278O22_CDS_2303, AAA278O22_CDS_2305, AAA278O22_CDS_2108, AAA278O22_CDS_2107, AAA278O22_CDS_2105, AAA278O22_CDS_2038, AAA278O22_CDS_2333, AAA278O22_CDS_2306